Pathway: Amino sugar and nucleotide sugar metabolism - Taylorella equigenitalis ATCC 35865
KEGG pathway tea00520
Organism: Taylorella equigenitalis ATCC 35865 (Prokaryotes > Bacteria > Betaproteobacteria > Taylorella)
Projected from a reference pathway through KEGG orthologs, so not all of it need apply to this organism.
Class: Metabolism > Glycan biosynthesis and metabolism

UDP-MurNAc biosynthesis, Fru-6P => UDP-MurNAc (module M00995, complete in this genome):
1. D-Fructose 6-phosphate => D-Glucosamine 6-phosphate. L-Glutamine + D-Fructose 6-phosphate <=> L-Glutamate + D-Glucosamine 6-phosphate (R00768, EC 2.6.1.16). Catalysed by glutamine---fructose-6-phosphate transaminase (isomerizing): glmS (KUI_1487).
2. D-Glucosamine 6-phosphate <=> alpha-D-Glucosamine 1-phosphate. alpha-D-Glucosamine 1-phosphate <=> D-Glucosamine 6-phosphate (R02060, EC 5.4.2.10). Catalysed by phosphoglucosamine mutase: glmM (KUI_1227).
3. alpha-D-Glucosamine 1-phosphate => N-Acetyl-alpha-D-glucosamine 1-phosphate. Acetyl-CoA + alpha-D-Glucosamine 1-phosphate <=> CoA + N-Acetyl-alpha-D-glucosamine 1-phosphate (R05332, EC 2.3.1.157). Catalysed by bifunctional UDP-N-acetylglucosamine pyrophosphorylase / glucosamine-1-phosphate N-acetyltransferase: glmU (KUI_0066).
4. N-Acetyl-alpha-D-glucosamine 1-phosphate => UDP-N-acetyl-alpha-D-glucosamine. UTP + N-Acetyl-alpha-D-glucosamine 1-phosphate <=> Diphosphate + UDP-N-acetyl-alpha-D-glucosamine (R00416, EC 2.7.7.23). Catalysed by bifunctional UDP-N-acetylglucosamine pyrophosphorylase / glucosamine-1-phosphate N-acetyltransferase: glmU.
5. UDP-N-acetyl-alpha-D-glucosamine => UDP-N-acetyl-3-(1-carboxyvinyl)-D-glucosamine. Phosphoenolpyruvate + UDP-N-acetyl-alpha-D-glucosamine <=> UDP-N-acetyl-3-(1-carboxyvinyl)-D-glucosamine + Orthophosphate (R00660, EC 2.5.1.7). Catalysed by UDP-N-acetylglucosamine 1-carboxyvinyltransferase: murA (KUI_1474).
6. UDP-N-acetyl-3-(1-carboxyvinyl)-D-glucosamine => UDP-N-acetylmuramate. UDP-N-acetylmuramate + NAD+ <=> UDP-N-acetyl-3-(1-carboxyvinyl)-D-glucosamine + NADH + H+ (R03191, EC 1.3.1.98). Catalysed by UDP-N-acetylmuramate dehydrogenase: murB (KUI_1215). Alternatively: UDP-N-acetylmuramate + NADP+ <=> UDP-N-acetyl-3-(1-carboxyvinyl)-D-glucosamine + NADPH + H+ (R03192, EC 1.3.1.98). Catalysed by UDP-N-acetylmuramate dehydrogenase: murB.

UDP-MurNAc biosynthesis, anhMurNAc => UDP-MurNAc (module M00996, complete in this genome):
1. 1,6-Anhydro-N-acetyl-beta-muramate => N-Acetylmuramic acid 6-phosphate. ATP + 1,6-Anhydro-N-acetyl-beta-muramate + H2O <=> ADP + N-Acetylmuramic acid 6-phosphate (R12755, EC 2.7.1.170). Catalysed by anhydro-N-acetylmuramic acid kinase: anmK (KUI_1383).
2. N-Acetylmuramic acid 6-phosphate => N-Acetylmuramate. N-Acetylmuramic acid 6-phosphate + H2O <=> N-Acetylmuramate + Orthophosphate (R11785, EC 3.1.3.105). Catalysed by N-acetyl-D-muramate 6-phosphate phosphatase: KUI_0554.
3. N-Acetylmuramate => N-Acetylmuramic acid alpha-1-phosphate. N-Acetylmuramate + ATP <=> N-Acetylmuramic acid alpha-1-phosphate + ADP (R11024, EC 2.7.1.221). Catalysed by N-acetylmuramate 1-kinase: KUI_1318.
4. N-Acetylmuramic acid alpha-1-phosphate => UDP-N-acetylmuramate. N-Acetylmuramic acid alpha-1-phosphate + UTP <=> UDP-N-acetylmuramate + Diphosphate (R11025, EC 2.7.7.99). Catalysed by N-acetyl-alpha-D-muramate 1-phosphate uridylyltransferase: KUI_1319.

UDP-Glc biosynthesis, Glc => UDP-Glc (module M00549, partly present):
1. alpha-D-Glucose => alpha-D-Glucose 6-phosphate. Reaction R01786 or R02189. No gene is listed for this step.
2. alpha-D-Glucose 6-phosphate <=> D-Glucose 1-phosphate. D-Glucose 1-phosphate <=> alpha-D-Glucose 6-phosphate (R00959, EC 5.4.2.2). Catalysed by phosphomannomutase / phosphoglucomutase: KUI_0345.
3. D-Glucose 1-phosphate <=> UDP-glucose. UTP + D-Glucose 1-phosphate <=> Diphosphate + UDP-glucose (R00289, EC 2.7.7.9). Catalysed by UTP--glucose-1-phosphate uridylyltransferase: gtaB (KUI_1259).

Further reactions:
- D-Mannose 6-phosphate <=> D-Mannose 1-phosphate (R01818, EC 5.4.2.8). Catalysed by phosphomannomutase / phosphoglucomutase: KUI_0345.
- N-Acetyl-D-glucosamine => N-Acetyl-alpha-D-glucosamine 1-phosphate. N-Acetyl-D-glucosamine + ATP <=> N-Acetyl-alpha-D-glucosamine 1-phosphate + ADP (R08968, EC 2.7.1.162, 2.7.1.-). Catalysed by N-acetylmuramate 1-kinase: KUI_1318.
- Chitobiose => N-Acetyl-D-glucosamine. Chitobiose + H2O <=> 2 N-Acetyl-D-glucosamine (R00022, EC 3.2.1.52). Catalysed by beta-N-acetylhexosaminidase: KUI_0891.
- alpha-D-Glucose 6-phosphate <=> beta-D-Fructose 6-phosphate (R02740, EC 5.3.1.9). Catalysed by glucose-6-phosphate isomerase: pgi (KUI_1260).
- alpha-D-Glucose 6-phosphate <=> D-Fructose 6-phosphate (R13199, EC 5.3.1.9). Catalysed by glucose-6-phosphate isomerase: pgi.
- D-Mannose => D-Mannose 6-phosphate. Protein N(pi)-phospho-L-histidine + D-Mannose <=> Protein histidine + D-Mannose 6-phosphate (R02630, EC 2.7.1.191). Catalysed by mannose PTS system EIIA component: KUI_1095.

Other genes on the map:
- KUI_0407: oxidoreductase domain protein [K13016; EC 1.1.1.335]
- KUI_0410: aminotransferase [K13017; EC 2.6.1.98]
- KUI_0408: acetyltransferase, WbbJ protein [K13018; EC 2.3.1.201]
- KUI_0418: UDP-N-acetylglucosamine 2-epimerase [K13019; EC 5.1.3.23]
- wbpO (KUI_0344): polysaccharide biosynthesis protein [K02474; EC 1.1.1.136, 1.1.1.-]
- ascD (KUI_0627): CDP-6-deoxy-l-threo-d-glycero-4-hexulose-3-dehy drase reductase [K00523; EC 1.17.1.1]

Modules complete in this genome:
- UDP-GlcNAc biosynthesis, prokaryotes, Fru-6P => UDP-GlcNAc (M00909)
- UDP-MurNAc biosynthesis, Fru-6P => UDP-MurNAc (M00995)
- UDP-MurNAc biosynthesis, anhMurNAc => UDP-MurNAc (M00996)
